One subsystem of HOT1A3_5OrMore_gapfill_model_SEED_model (wosnat/HOT1A3-model), a genome-scale metabolic model of an organism or community that the file does not name: 7 reactions and 2 genes.
The model file names no subsystems; reactions are grouped by the subsystem or pathway that their identifiers have in BiGG, VMH, KEGG or MetaCyc, so a group may be only a fragment of its pathway.

- 3 H2O + GTP → PPi + 3 H+ + 2,5-Diamino-6-(5'-phosphoribosylamino)-4-pyrimidineone + Formate in the cytosol_0. GTP 7 8 8 9 dihydrolase diphosphate forming (EC 3.5.4.25), encoded by unknown gene.
- 2,5-Diamino-6-(5'-phosphoribosylamino)-4-pyrimidineone + H2O + H+ → 5-Amino-6--5-phosphoribosylaminouracil + NH3 in the cytosol_0. 2 5 Diamino 6 hydroxy 4 5 phosphoribosylamino pyrimidine 2 aminohydrolase (EC 3.5.4.26), encoded by unknown gene.
- H+ + NADPH + 5-Amino-6--5-phosphoribosylaminouracil → NADP + 5-Amino-6--5-phosphoribitylaminouracil in the cytosol_0. 5-amino-6-(5-phosphoribitylamino)uracil:NADP+ 1'-oxidoreductase (EC 1.1.1.193), encoded by unknown gene.
- 4--1-D-Ribitylamino-5-aminouracil + 3-4-dihydroxy-2-butanone4-phosphate → 2 H2O + Phosphate + H+ + 6-7-Dimethyl-8--1-D-ribityllumazine in the cytosol_0. 5 amino 6 D ribitylaminouracil butanedionetransferase (EC 2.5.1.78), encoded by ACZ81_RS13025.
- H+ + 2 6-7-Dimethyl-8--1-D-ribityllumazine → Riboflavin + 4--1-D-Ribitylamino-5-aminouracil in the cytosol_0. 6 7 Dimethyl 8 1 D ribityllumazine 6 7 dimethyl 8 1 D ribityllumazine 2 3 butanediyltransferase (EC 2.5.1.9), encoded by ACZ81_RS13035.
- Riboflavin + ATP → H+ + FMN + ADP in the cytosol_0. ATP:riboflavin 5'-phosphotransferase (EC 2.7.1.26), encoded by unknown gene.
- 2 H+ + AMP + FMN → FAD + H2O in the cytosol_0. FAD nucleotidohydrolase (EC 3.6.1.18, 3.6.1.9), encoded by unknown gene.

Subsystem: Riboflavin metabolism